One subsystem of AGORA2 Salmonella enterica subsp enterica serovar Enteritidis str CVM 56 3991, a genome-scale metabolic model of Salmonella enterica subsp enterica serovar Enteritidis str CVM 56 3991, version 2.01: 7 reactions and 10 genes.

- Acetyl-CoA + L-glutamate -> N-acetyl-L-glutamate(2-) + Coenzyme A + proton in the cytosol. N-acetylglutamate synthase (EC 2.3.1.1), encoded by 925128.3.1527_1.peg.
- N(2)-acetyl-L-ornithine + Water <-> Acetate + Ornithine in the cytosol. Acetylornithine deacetylase, reversible (EC 3.5.1.14, 3.5.1.16), encoded by 925128.3.2754_10.peg or 925128.3.4135_14.peg or 925128.3.94_8.peg.
- Carbamoyl phosphate + Ornithine <-> L-citrulline + proton + hydrogenphosphate in the cytosol. ornithine carbamoyltransferase (EC 2.1.3.3), encoded by 925128.3.3807_21.peg or 925128.3.3813_21.peg.
- proton + Ornithine -> Carbon dioxide + Putrescine in the cytosol. Ornithine Decarboxylase (EC 4.1.1.17), encoded by SEEE3991_RS29245 or SEEE3991_RS30595.
- S-Adenosylmethioninamine + Putrescine -> 5-Methylthioadenosine + proton + Spermidine in the cytosol. Spermidine Synthase (EC 2.5.1.16), encoded by SEEE3991_RS28625.
- 2-acetamido-5-oxopentanoate + Nicotinamide adenine dinucleotide phosphate + hydrogenphosphate <-> N-acetyl-L-gamma-glutamyl phosphate(3-) + proton + Nicotinamide adenine dinucleotide phosphate - reduced in the cytosol. N-acetyl-g-glutamyl-phosphate reductase (EC 1.2.1.38), encoded by 925128.3.1720.peg.
- L-Glutamate 5-semialdehyde -> 1-Pyrroline-5-carboxylate + Water + proton in the cytosol. L-Glutamate 5-Semialdehyde Dehydratase (Spontaneous), no gene assigned.

Genes: 925128.3.1527_1.peg, 925128.3.2754_10.peg, 925128.3.4135_14.peg, 925128.3.94_8.peg, 925128.3.1720.peg, 925128.3.3807_21.peg, 925128.3.3813_21.peg, SEEE3991_RS29245, SEEE3991_RS30595, SEEE3991_RS28625

Subsystem: Urea cycle